One subsystem of Path2Models BMID000000140469, a genome-scale metabolic model of Synechocystis sp. PCC 6803: 14 reactions and 20 genes.
The model assigns no subsystems; reactions are grouped by the KEGG pathway of their KEGG reaction, so a group may be only a fragment of its pathway. Arrows are two-way because the pipeline did not curate directions.

- H(+) + UDP-N-acetylmuramoyl-L-alanyl-D-glutamyl-6-carboxy-L-lysyl-D-alanyl-D-alanine + ADP + phosphate <-> UDP-N-acetylmuramoyl-L-alanyl-D-gamma-glutamyl-meso-2,6-diaminoheptanedioate(4-) + ATP + D-alanyl-D-alanine in the intracellular. UDP-N-acetylmuramoyl-L-alanyl-D-glutamyl-meso-2,6-diaminoheptanedioate:D-alanyl-D-alanine ligase(ADP-forming) (EC 6.3.2.10, 6.3.2.15), encoded by slr1351 or MetaCyc_GJOT_1616_MONOMER.
- H(+) + D-alanyl-D-alanine + ADP + phosphate <-> 2 D-alanine zwitterion + ATP in the intracellular. D-alanine:D-alanine ligase (ADP-forming) (EC 6.3.2.4), encoded by slr1874 or MetaCyc_GJOT_1115_MONOMER.
- H(+) + ADP + UDP-N-acetyl-alpha-D-muramoyl-L-alanyl-gamma-D-glutamyl-L-lysyl-D-alanyl-D-alanine + phosphate <-> ATP + D-alanyl-D-alanine + UDP-N-acetylmuramoyl-L-alanyl-D-gamma-glutamyl-L-lysine(3-) in the intracellular. UDP-N-acetylmuramoyl-L-alanyl-D-glutamyl-L-lysine:alanyl-D-alanine ligase (ADP-forming) (EC 6.3.2.10), encoded by slr1351.
- H(+) + UDP-N-acetylmuramoyl-L-alanyl-D-gamma-glutamyl-meso-2,6-diaminoheptanedioate(4-) + ADP + phosphate <-> ATP + meso-2,6-diaminopimelic acid dizwitterion + UDP-N-acetylmuramoyl-L-alanyl-D-glutamate(4-) in the intracellular. UDP-N-acetylmuramoyl-L-alanyl-D-glutamate:(L)-meso-2,6-diaminoheptanedioate gamma-ligase (ADP-forming) (EC 6.3.2.13), encoded by slr0528 or MetaCyc_GJOT_2898_MONOMER.
- H(+) + ADP + phosphate + UDP-N-acetylmuramoyl-L-alanyl-D-glutamate(4-) <-> UDP-N-acetylmuramoyl-L-alaninate(3-) + ATP + D-glutamate in the intracellular. UDP-N-acetylmuramoyl-L-alanine:D-glutamate ligase(ADP-forming) (EC 6.3.2.9), encoded by sll2010 or MetaCyc_GJOT_1151_MONOMER.
- H(+) + UDP-N-acetylmuramoyl-L-alaninate(3-) + ADP + phosphate <-> ATP + L-alanine zwitterion + UDP-N-acetyl-alpha-D-muramate in the intracellular. UDP-N-acetylmuramate:L-alanine ligase (ADP-forming) (EC 6.3.2.8), encoded by slr1423 or MetaCyc_GJOT_2978_MONOMER.
- H(+) + NADH(2-) + UDP-N-acetyl-3-O-(1-carboxylatovinyl)-alpha-D-glucosamine <-> UDP-N-acetyl-alpha-D-muramate + NAD(+) in the intracellular. UDP-N-acetylmuramate:NADP+ oxidoreductase (EC 1.1.1.158), encoded by slr1424.
- H(+) + UDP-N-acetyl-3-O-(1-carboxylatovinyl)-alpha-D-glucosamine + NADPH <-> NADP(+) + UDP-N-acetyl-alpha-D-muramate in the intracellular. UDP-N-acetylmuramate:NADP+ oxidoreductase (EC 1.1.1.158), encoded by slr1424 or MetaCyc_GJOT_2979_MONOMER.
- H2O + Undecaprenyl diphosphate <-> H(+) + ditrans,octacis-undecaprenyl phosphate + phosphate in the intracellular. undecaprenyl-diphosphate phosphohydrolase (EC 3.6.1.27), encoded by sll0210 or MetaCyc_GJOT_2287_MONOMER.
- undecaprenyldiphosphonato-N-acetylmuramoyl-L-alanyl-D-gamma-glutamyl-L-lysyl-D-alanyl-D-alanine + UMP(2-) <-> UDP-N-acetyl-alpha-D-muramoyl-L-alanyl-gamma-D-glutamyl-L-lysyl-D-alanyl-D-alanine + ditrans,octacis-undecaprenyl phosphate in the intracellular. UDPMurAc(oyl-L-Ala-D-gamma-Glu-L-Lys-D-Ala-D-Ala):undecaprenyl-phosphate phospho-N-acetylmuramoyl-pentapeptide-transferase (EC 2.7.8.13), encoded by sll0657.
- UDP-N-acetylmuramoyl-L-alanyl-D-glutamyl-6-carboxy-L-lysyl-D-alanyl-D-alanine + ditrans,octacis-undecaprenyl phosphate <-> N-acetylmuramoyl-L-alanyl-D-glutamyl-meso-2,6-diaminopimelyl-D-alanyl-D-alanine-diphosphoundecaprenol + UMP(2-) in the intracellular. UDP-N-acetylmuramoyl-L-alanyl-gamma-D-glutamyl-meso-2,6-diaminopimeloyl-D-alanyl-D-alanine:undecaprenyl-phosphate phospho-N-acetylmuramoyl-pentapeptide-transferase (EC 2.7.8.13), encoded by sll0657 or MetaCyc_GJOT_2851_MONOMER.
- H(+) + N-acetylmuramoyl-L-alanyl-D-glutamyl-meso-2,6-diaminopimelyl-D-alanyl-D-alanine-diphosphoundecaprenyl-N-acetylglucosamine + UDP <-> N-acetylmuramoyl-L-alanyl-D-glutamyl-meso-2,6-diaminopimelyl-D-alanyl-D-alanine-diphosphoundecaprenol + UDP-N-acetyl-alpha-D-glucosamine(2-) in the intracellular. UDP-N-acetyl-D-glucosamine:undecaprenyl-diphospho-N-acetylmuramoyl-L-alanyl-gamma-D-glutamyl-meso-2,6-diaminopimeloyl-D-alanyl-D-alanine 4-beta-N-acetylglucosaminlytransferase (EC 2.4.1.227), encoded by slr1656 or MetaCyc_GJOT_3126_MONOMER.
- UDP-N-acetyl-alpha-D-glucosamine(2-) + phosphoenolpyruvate <-> UDP-N-acetyl-3-O-(1-carboxylatovinyl)-alpha-D-glucosamine + phosphate in the intracellular. Phosphoenolpyruvate:UDP-N-acetyl-D-glucosamine 1-carboxyvinyl-transferase (EC 2.5.1.7), encoded by slr0017 or MetaCyc_GJOT_2272_MONOMER.
- H(+) + undecaprenyldiphosphonato-N-acetyl-(N-acetylglucosaminyl)muramoyl-L-alanyl-gamma-D-glutamyl-L-lysyl-D-alanyl-D-alanine + UDP <-> undecaprenyldiphosphonato-N-acetylmuramoyl-L-alanyl-D-gamma-glutamyl-L-lysyl-D-alanyl-D-alanine + UDP-N-acetyl-alpha-D-glucosamine(2-) in the intracellular. UDP-N-acetyl-D-glucosamine:N-acetyl-alpha-D-muramyl(oyl-L-Ala-gamma-D-Glu-L-Lys-D-Ala-D-Ala)-diphosphoundecaprenol 4-beta-N-acetylglucosaminlytransferase (EC 2.4.1.227), encoded by slr1656 or MetaCyc_GJOT_3126_MONOMER.

Genes: slr1351, MetaCyc_GJOT_1616_MONOMER, slr0528, MetaCyc_GJOT_2898_MONOMER, slr1423, MetaCyc_GJOT_2978_MONOMER, sll2010, MetaCyc_GJOT_1151_MONOMER, slr1874, MetaCyc_GJOT_1115_MONOMER, slr0017, MetaCyc_GJOT_2272_MONOMER, slr1424, MetaCyc_GJOT_2979_MONOMER, sll0210, MetaCyc_GJOT_2287_MONOMER, slr1656, MetaCyc_GJOT_3126_MONOMER, sll0657, MetaCyc_GJOT_2851_MONOMER

Subsystem: Peptidoglycan biosynthesis